One subsystem of Gut microbiome atlas model msp_1432, a genome-scale metabolic model of Citrobacter koseri (metagenomic species pangenome msp_1432): 3 reactions.
The model file names no subsystems; reactions are grouped by the subsystem or pathway that their identifiers have in BiGG, VMH, KEGG or MetaCyc, so a group may be only a fragment of its pathway.

reaction | equation | compartment | EC | gene rule | PMID
L-Glutamate racemase | L-Glutamate <=> D-Glutamate | cytosol | 5.1.1.3 | - | -
UDP-N-acetylmuramoyl-L-alanine:D-glutamate ligase(ADP-forming) | ATP + D-Glutamate + UDP-N-acetylmuramoyl-L-alanine => ADP + Phosphate + H+ + UDP-N-acetylmuramoyl-L-alanyl-D-glutamate | cytosol | 6.3.2.9 | - | -
UDP-N-acetylmuramate:L-alanine ligase (ADP-forming) | ATP + L-Alanine + UDP-MurNAc => ADP + Phosphate + H+ + UDP-N-acetylmuramoyl-L-alanine | cytosol | 6.3.2.8 | - | -

Subsystem: D-Glutamine and D-glutamate metabolism